One subsystem of modelPtHT (jdtibochab/sensitivityAnalysis), a genome-scale metabolic model of Phaeodactylum tricornutum CCAP 1055/1: 16 reactions and 18 genes.

- H2O + CO2 + Phosphoenolpyruvate → H+ + Phosphate + Oxaloacetate in the mitochondrion. Phosphoenolpyruvate carboxylase, encoded by PEPCase_1 [PHATRDRAFT_27976].
- H+ + NADPH + Acetaldehyde → NADP+ + Ethanol in the cytosol. Alcohol dehydrogenase (ethanol, NADP) (EC 1.1.1.1, 1.1.1.184, 1.1.1.2), encoded by ADH_1 [PHATRDRAFT_52208] or ADH_2 [PHATRDRAFT_12757].
- NAD+ + D-Lactate ⇌ H+ + NADH + Pyruvate in the mitochondrion. D-lactate dehydrogenase (EC 1.1.1.28), encoded by PHATRDRAFT_46664.
- ATP + Pyruvate + Bicarbonate → H+ + Phosphate + ADP + Oxaloacetate in the mitochondrion. Pyruvate carboxylase (EC 6.4.1.1), encoded by PYC1 [PHATRDRAFT_30519].
- H+ + Pyruvate + Thiamine diphosphate → CO2 + 2-(alpha-Hydroxyethyl)thiamine diphosphate in the mitochondrion. Pyruvate dehydrogenase (lipoamide), mitochondrial irreversible (EC 1.2.4.1, 2.2.1.6, 4.1.1.1), encoded by PDHA1 [PHATRDRAFT_55035].
- Lipoamide + 2-(alpha-Hydroxyethyl)thiamine diphosphate → Thiamine diphosphate + S-Acetyldihydrolipoamide in the mitochondrion. Pyruvate dehydrogenase (lipoamide), mitochondrial irreversible (EC 1.2.4.1), encoded by PDHB1 [PHATRDRAFT_20183].
- CoA + S-Acetyldihydrolipoamide ⇌ Acetyl-CoA + Dihydrolipoamide in the mitochondrion. Pyruvate dehydrogenase (dihydrolipoamide acetyltransferase) (EC 2.3.1.12, 2.3.1.168), encoded by DHLTA_4 [PHATRDRAFT_54219] or DHLTA_2 [PHATRDRAFT_13894] or DHLTA_1 [PHATRDRAFT_17401].
- NAD+ + Dihydrolipoamide ⇌ H+ + NADH + Lipoamide in the mitochondrion. Glycine cleavage complex  lipoamide   mitochondrial (EC 1.8.1, 1.8.1.4), encoded by DLDH [PHATRDRAFT_26432].
- ADP + Acetyl phosphate → ATP + Acetate in the cytosol. Acetate kinase (EC 2.7.2.1, 2.7.2.15), encoded by PHATRDRAFT_36256.
- ATP + CoA + Acetate → Diphosphate + AMP + Acetyl-CoA in the cytosol. Acetyl-CoA synthetase (EC 6.2.1.1), encoded by PHATRDRAFT_22974.
- ATP + Pyruvate + Bicarbonate → H+ + Phosphate + ADP + Oxaloacetate in the chloroplast. Pyruvate carboxylase, encoded by PYC2 [PHATRDRAFT_49339].
- ATP + CoA + Acetate → Diphosphate + AMP + Acetyl-CoA in the chloroplast. Acetyl-CoA Synthetase (EC 6.2.1.1), encoded by PHATRDRAFT_draft645.
- CoA + S-Acetyldihydrolipoamide ⇌ Acetyl-CoA + Dihydrolipoamide in the chloroplast. Pyruvate dehydrogenase (dihydrolipoamide acetyltransferase), chloroplast (EC 2.3.1.12, 2.3.1.168), encoded by DHLTA_3 [PHATRDRAFT_23850].
- NAD+ + Dihydrolipoamide ⇌ H+ + NADH + Lipoamide in the chloroplast. Dihydrolipoamide dehydrogenase (E3), chloroplast (EC 1.8.1, 1.8.1.4), encoded by pDLDH1 [PHATRDRAFT_30113].
- Lipoamide + 2-(alpha-Hydroxyethyl)thiamine diphosphate → Thiamine diphosphate + S-Acetyldihydrolipoamide in the chloroplast. Pyruvate dehydrogenase (lipoamide), chloroplast irreversible (EC 1.2.4.1), encoded by PDH1 [Phatr3_EG02309].
- H+ + Pyruvate + Thiamine diphosphate → CO2 + 2-(alpha-Hydroxyethyl)thiamine diphosphate in the chloroplast. Pyruvate dehydrogenase (acetyl-transferring) (EC 1.2.4.1, 2.2.1.6, 4.1.1.1), encoded by PDH1 [Phatr3_EG02309].

Subsystem: Pyruvate metabolism